D-glucarate degradation I in Enterobacter hormaechei
Subsystem of Enterobacter-Hormaechei (paromita98/RECONSTRUCTION-OF-GENOME-SCALE-METABOLIC-MODEL), a genome-scale metabolic model of Enterobacter hormaechei. It holds 7 reactions and 7 genes.

1. D-Glucarate hydro-lyase (rxn01989_c0), EC 4.2.1.40
   D-Glucarate → H2O + 5-Dehydro-4-deoxy-D-glucarate  (cytosol)
   Genes: NZ_CP035385_1_3727434_3726118 or NZ_CP035385_1_3728793_3727474
   KEGG R02752; MetaNetX MNXR100220

2. 5-Dehydro-4-deoxy-D-glucarate tartronate-semialdehyde-lyase (rxn01990_c0), EC 4.1.2.20
   5-Dehydro-4-deoxy-D-glucarate ⇌ Pyruvate + Tartronate semialdehyde  (cytosol)
   Genes: NZ_CP035385_1_4185673_4184906 or NZ_CP035385_1_587005_586262
   KEGG R02754; MetaNetX MNXR100219

3. rxn02346 (rxn02346_c0), EC 4.1.2.20
   Pyruvate + Tartronate semialdehyde ⇌ 2-Dehydro-3-deoxy-D-glucarate  (cytosol)
   Genes: NZ_CP035385_1_4185673_4184906 or NZ_CP035385_1_587005_586262
   KEGG R03277; MetaNetX MNXR108070

4. (R)-Glycerate:NAD+ oxidoreductase (rxn01280_c0), EC 1.1.1.60
   H+ + Tartronate semialdehyde + NADH → NAD + Glycerate  (cytosol)
   Genes: NZ_CP035385_1_4184875_4184000
   KEGG R01745; MetaNetX MNXR100682

5. ATP:(R)-glycerate 2-phosphotransferase (rxn08647_c0), EC 2.7.1.165
   ATP + Glycerate → H+ + ADP + 2-Phospho-D-glycerate  (cytosol)
   Genes: NZ_CP035385_1_3726037_3724910 or NZ_CP035385_1_4183934_4182792
   KEGG R08572; MetaNetX MNXR100329

6. (R)-Glycerate:NADP+ oxidoreductase (rxn01281_c0), EC 1.1.1.60
   H+ + Tartronate semialdehyde + NADPH → NADP + Glycerate  (cytosol)
   Genes: NZ_CP035385_1_4184875_4184000
   KEGG R01747; MetaNetX MNXR107151

7. D-glucarate hydro-lyase (rxn07845_c0), EC 4.2.1.40
   D-Glucarate → H2O + 2-Dehydro-3-deoxy-D-glucarate  (cytosol)
   Genes: NZ_CP035385_1_3727434_3726118 or NZ_CP035385_1_3728793_3727474
   KEGG R08056; MetaNetX MNXR111637

Genes: NZ_CP035385_1_4184875_4184000, NZ_CP035385_1_3727434_3726118, NZ_CP035385_1_3728793_3727474, NZ_CP035385_1_4185673_4184906, NZ_CP035385_1_587005_586262, NZ_CP035385_1_3726037_3724910, NZ_CP035385_1_4183934_4182792